Pathway: Valine, leucine and isoleucine biosynthesis - Lactococcus lactis subsp. lactis CV56
KEGG pathway llt00290
Organism: Lactococcus lactis subsp. lactis CV56 (Prokaryotes > Bacteria > Bacilli > Lactococcus)
The steps and any description are KEGG's general ones. This genome's genes are matched to them by orthology.
Class: Metabolism > Amino acid metabolism

Valine/isoleucine biosynthesis, pyruvate => valine / 2-oxobutanoate => isoleucine (module M00019, complete in this genome)
1) Pyruvate => (S)-2-Acetolactate. (S)-2-Acetolactate + CO2 <=> 2 Pyruvate (R00226, EC 2.2.1.6). Catalysed by acetolactate synthase I/II/III large subunit: als (CVCAS_1159), ilvB (CVCAS_1190); acetolactate synthase I/III small subunit: ilvH (CVCAS_1191).
2) (S)-2-Acetolactate <=> 3-Hydroxy-3-methyl-2-oxobutanoic acid (R05071, EC 1.1.1.86). Catalysed by ketol-acid reductoisomerase: ilvC (CVCAS_1192).
3) 3-Hydroxy-3-methyl-2-oxobutanoic acid <=> (R)-2,3-Dihydroxy-3-methylbutanoate. (R)-2,3-Dihydroxy-3-methylbutanoate + NADP+ <=> 3-Hydroxy-3-methyl-2-oxobutanoic acid + NADPH + H+ (R04440, EC 1.1.1.86). Catalysed by ketol-acid reductoisomerase: ilvC.
  Alternative to steps 2-3: (S)-2-Acetolactate => (R)-2,3-Dihydroxy-3-methylbutanoate. (R)-2,3-Dihydroxy-3-methylbutanoate + NADP+ <=> (S)-2-Acetolactate + NADPH + H+ (R04439, EC 1.1.1.86). Catalysed by ketol-acid reductoisomerase: ilvC.
4) (R)-2,3-Dihydroxy-3-methylbutanoate => 3-Methyl-2-oxobutanoic acid. (R)-2,3-Dihydroxy-3-methylbutanoate <=> 3-Methyl-2-oxobutanoic acid + H2O (R04441, EC 4.2.1.9). Catalysed by dihydroxy-acid dehydratase: ilvD (CVCAS_1189).
5) 3-Methyl-2-oxobutanoic acid => L-Valine. L-Valine + 2-Oxoglutarate <=> 3-Methyl-2-oxobutanoic acid + L-Glutamate (R01214, EC 2.6.1.42). Catalysed by branched-chain amino acid aminotransferase: bcaT (CVCAS_1254).
6) New starting compound: 2-Oxobutanoate => (S)-2-Aceto-2-hydroxybutanoate. Pyruvate + 2-Oxobutanoate <=> (S)-2-Aceto-2-hydroxybutanoate + CO2 (R08648, EC 2.2.1.6). Catalysed by acetolactate synthase I/II/III large subunit: als, ilvB; acetolactate synthase I/III small subunit: ilvH.
7) (S)-2-Aceto-2-hydroxybutanoate <=> (R)-3-Hydroxy-3-methyl-2-oxopentanoate (R05069, EC 1.1.1.86). Catalysed by ketol-acid reductoisomerase: ilvC.
8) (R)-3-Hydroxy-3-methyl-2-oxopentanoate <=> (R)-2,3-Dihydroxy-3-methylpentanoate. (R)-2,3-Dihydroxy-3-methylpentanoate + NADP+ <=> (R)-3-Hydroxy-3-methyl-2-oxopentanoate + NADPH + H+ (R05068, EC 1.1.1.86). Catalysed by ketol-acid reductoisomerase: ilvC.
9) (R)-2,3-Dihydroxy-3-methylpentanoate => (S)-3-Methyl-2-oxopentanoic acid. (R)-2,3-Dihydroxy-3-methylpentanoate <=> (S)-3-Methyl-2-oxopentanoic acid + H2O (R05070, EC 4.2.1.9). Catalysed by dihydroxy-acid dehydratase: ilvD.
10) (S)-3-Methyl-2-oxopentanoic acid => L-Isoleucine. L-Isoleucine + 2-Oxoglutarate <=> (S)-3-Methyl-2-oxopentanoic acid + L-Glutamate (R02199, EC 2.6.1.42). Catalysed by branched-chain amino acid aminotransferase: bcaT.

Leucine biosynthesis, 2-oxoisovalerate => 2-oxoisocaproate (module M00432, complete in this genome)
1) 3-Methyl-2-oxobutanoic acid + Acetyl-CoA => alpha-Isopropylmalate. alpha-Isopropylmalate + CoA <=> Acetyl-CoA + 3-Methyl-2-oxobutanoic acid + H2O (R01213, EC 2.3.3.13). Catalysed by 2-isopropylmalate synthase: leuA (CVCAS_1183).
2) alpha-Isopropylmalate <=> (2R,3S)-3-Isopropylmalate. alpha-Isopropylmalate <=> 2-Isopropylmaleate + H2O (R03968, EC 4.2.1.33). Catalysed by 3-isopropylmalate/(R)-2-methylmalate dehydratase large subunit: leuC (CVCAS_1186); 3-isopropylmalate/(R)-2-methylmalate dehydratase small subunit: leuD (CVCAS_1187). Then: (2R,3S)-3-Isopropylmalate <=> 2-Isopropylmaleate + H2O (R04001, EC 4.2.1.33). Catalysed by 3-isopropylmalate/(R)-2-methylmalate dehydratase large subunit: leuC; 3-isopropylmalate/(R)-2-methylmalate dehydratase small subunit: leuD.
3) (2R,3S)-3-Isopropylmalate => 4-Methyl-2-oxopentanoate. (2R,3S)-3-Isopropylmalate + NAD+ <=> (2S)-2-Isopropyl-3-oxosuccinate + NADH + H+ (R04426, EC 1.1.1.85). Catalysed by 3-isopropylmalate dehydrogenase: leuB (CVCAS_1184). Then: 4-Methyl-2-oxopentanoate + CO2 <=> (2S)-2-Isopropyl-3-oxosuccinate (R01652). Non-enzymatic.

Isoleucine biosynthesis, pyruvate => 2-oxobutanoate (module M00535, partly present)
1) Pyruvate => (R)-2-Methylmalate. Reaction R07399. No gene is listed for this step.
2) (R)-2-Methylmalate => 2-Methylmaleate. (R)-2-Methylmalate <=> 2-Methylmaleate + H2O (R03896, EC 4.2.1.35). Catalysed by 3-isopropylmalate/(R)-2-methylmalate dehydratase large subunit: leuC; 3-isopropylmalate/(R)-2-methylmalate dehydratase small subunit: leuD.
3) 2-Methylmaleate => D-erythro-3-Methylmalate. 2-Methylmaleate + H2O <=> D-erythro-3-Methylmalate (R03898, EC 4.2.1.35). Catalysed by 3-isopropylmalate/(R)-2-methylmalate dehydratase large subunit: leuC; 3-isopropylmalate/(R)-2-methylmalate dehydratase small subunit: leuD.
4) D-erythro-3-Methylmalate => 2-Oxobutanoate. 2-Oxobutanoate + CO2 + NADH + H+ <=> D-erythro-3-Methylmalate + NAD+ (R00994, EC 1.1.1.85). Catalysed by 3-isopropylmalate dehydrogenase: leuB.

Further reactions
  L-Threonine => 2-Oxobutanoate. L-Threonine <=> 2-Oxobutanoate + Ammonia (R00996, EC 4.3.1.19). Catalysed by threonine dehydratase: ilvA (CVCAS_1193).
  3-Methyl-2-oxobutanoic acid <=> L-Valine. L-Valine + Pyruvate <=> 3-Methyl-2-oxobutanoic acid + L-Alanine (R01215, EC 2.6.1.66). Catalysed by alanine-synthesizing transaminase: aspC (CVCAS_0138).
  L-Leucine <=> 4-Methyl-2-oxopentanoate. L-Leucine + 2-Oxoglutarate <=> 4-Methyl-2-oxopentanoate + L-Glutamate (R01090, EC 2.6.1.42). Catalysed by branched-chain amino acid aminotransferase: bcaT.

Modules complete in this genome
  Valine/isoleucine biosynthesis, pyruvate => valine / 2-oxobutanoate => isoleucine (M00019)
  Isoleucine biosynthesis, threonine => 2-oxobutanoate => isoleucine (M00570)
  Leucine biosynthesis, 2-oxoisovalerate => 2-oxoisocaproate (M00432)
